A KEGG organism pathway
Organism: Methanococcus maripaludis X1 (Prokaryotes > Archaea > Methanobacteriota > Methanococcus)
Projected from a reference pathway through KEGG orthologs, so not all of it need apply to this organism.

Reaction sequence 1
Step 1: D-Fructose 6-phosphate => D-Glucosamine 6-phosphate. L-Glutamine + D-Fructose 6-phosphate <=> L-Glutamate + D-Glucosamine 6-phosphate (R00768, EC 2.6.1.16). Catalysed by glutamine---fructose-6-phosphate transaminase (isomerizing): GYY_09255.
Step 2: D-Glucosamine 6-phosphate <=> alpha-D-Glucosamine 1-phosphate. alpha-D-Glucosamine 1-phosphate <=> D-Glucosamine 6-phosphate (R02060, EC 5.4.2.10). Catalysed by phosphoglucosamine mutase: GYY_06220.
Step 3: alpha-D-Glucosamine 1-phosphate => N-Acetyl-alpha-D-glucosamine 1-phosphate. Acetyl-CoA + alpha-D-Glucosamine 1-phosphate <=> CoA + N-Acetyl-alpha-D-glucosamine 1-phosphate (R05332, EC 2.3.1.157). Catalysed by UDP-N-acetylglucosamine diphosphorylase / glucose-1-phosphate thymidylyltransferase / UDP-N-acetylgalactosamine diphosphorylase / glucosamine-1-phosphate N-acetyltransferase / galactosamine-1-phosphate N-acetyltransferase: GYY_06215.
Step 4: N-Acetyl-alpha-D-glucosamine 1-phosphate => UDP-N-acetyl-alpha-D-glucosamine. UTP + N-Acetyl-alpha-D-glucosamine 1-phosphate <=> Diphosphate + UDP-N-acetyl-alpha-D-glucosamine (R00416, EC 2.7.7.23). Catalysed by UDP-N-acetylglucosamine diphosphorylase / glucose-1-phosphate thymidylyltransferase / UDP-N-acetylgalactosamine diphosphorylase / glucosamine-1-phosphate N-acetyltransferase / galactosamine-1-phosphate N-acetyltransferase: GYY_06215.

Reaction sequence 2
Step 1: D-Fructose 6-phosphate <=> D-Mannose 6-phosphate. D-Mannose 6-phosphate <=> D-Fructose 6-phosphate (R00772, EC 5.3.1.8). Catalysed by mannose-1-phosphate guanylyltransferase / mannose-6-phosphate isomerase: GYY_06230.
Step 2: D-Mannose 6-phosphate <=> D-Mannose 1-phosphate (R01818, EC 5.4.2.8). Catalysed by phosphomannomutase: GYY_07690.
Step 3: D-Mannose 1-phosphate <=> GDP-mannose. GTP + D-Mannose 1-phosphate <=> Diphosphate + GDP-mannose (R00885, EC 2.7.7.13). Catalysed by mannose-1-phosphate guanylyltransferase / mannose-6-phosphate isomerase: GYY_06230.

Reaction sequence 3 (genes listed for only part of it)
Step 1: D-Fructose 6-phosphate => D-Glucosamine 6-phosphate. Reaction R00768 (GYY_09255), as in step 1 of reaction sequence 1.
Step 2: D-Glucosamine 6-phosphate <=> D-Galactosamine 6-phosphate. Reaction R12220. No gene is listed for this step.
Step 3: D-Galactosamine 6-phosphate <=> alpha-D-Galactosamine 1-phosphate. Reaction R12221. No gene is listed for this step.
Step 4: alpha-D-Galactosamine 1-phosphate => N-Acetyl-alpha-D-galactosamine 1-phosphate. Acetyl-CoA + alpha-D-Galactosamine 1-phosphate <=> CoA + N-Acetyl-alpha-D-galactosamine 1-phosphate (R12242, EC 2.3.1.276). Catalysed by UDP-N-acetylglucosamine diphosphorylase / glucose-1-phosphate thymidylyltransferase / UDP-N-acetylgalactosamine diphosphorylase / glucosamine-1-phosphate N-acetyltransferase / galactosamine-1-phosphate N-acetyltransferase: GYY_06215.
Step 5: N-Acetyl-alpha-D-galactosamine 1-phosphate <=> UDP-N-acetyl-D-galactosamine. UTP + N-Acetyl-alpha-D-galactosamine 1-phosphate <=> Diphosphate + UDP-N-acetyl-D-galactosamine (R10183, EC 2.7.7.83). Catalysed by UDP-N-acetylglucosamine diphosphorylase / glucose-1-phosphate thymidylyltransferase / UDP-N-acetylgalactosamine diphosphorylase / glucosamine-1-phosphate N-acetyltransferase / galactosamine-1-phosphate N-acetyltransferase: GYY_06215.

Further reactions
D-Glucose 1-phosphate <=> UDP-glucose. UTP + D-Glucose 1-phosphate <=> Diphosphate + UDP-glucose (R00289, EC 2.7.7.9). Catalysed by UTP--glucose-1-phosphate uridylyltransferase: GYY_06275.
UDP-glucose => UDP-glucuronate. UDP-glucose + H2O + 2 NAD+ <=> UDP-glucuronate + 2 NADH + 2 H+ (R00286, EC 1.1.1.22). Catalysed by UDPglucose 6-dehydrogenase: GYY_01795.
UDP-glucose <=> UDP-alpha-D-galactose (R00291, EC 5.1.3.2). Catalysed by UDP-glucose 4-epimerase: GYY_06270.
UDP-N-acetyl-alpha-D-glucosamine <=> UDP-N-acetyl-D-mannosamine (R00420, EC 5.1.3.14). Catalysed by UDP-N-acetylglucosamine 2-epimerase (non-hydrolysing): GYY_02730.
alpha-D-Glucose 6-phosphate <=> beta-D-Fructose 6-phosphate (R02740, EC 5.3.1.9). Catalysed by glucose-6-phosphate isomerase: GYY_07310.
alpha-D-Glucose 6-phosphate <=> D-Fructose 6-phosphate (R13199, EC 5.3.1.9). Catalysed by glucose-6-phosphate isomerase: GYY_07310.
D-Glucose 1-phosphate => dTDP-glucose. dTTP + D-Glucose 1-phosphate <=> Diphosphate + dTDP-glucose (R02328, EC 2.7.7.24). Catalysed by UDP-N-acetylglucosamine diphosphorylase / glucose-1-phosphate thymidylyltransferase / UDP-N-acetylgalactosamine diphosphorylase / glucosamine-1-phosphate N-acetyltransferase / galactosamine-1-phosphate N-acetyltransferase: GYY_06215.

Other genes on the map
GYY_02725: UDP-N-acetyl-D-mannosamine dehydrogenase [K02472; EC 1.1.1.336]
GYY_01905: GDP-mannose 4,6-dehydratase [K01711; EC 4.2.1.47]

Name of this pathway: Amino sugar and nucleotide sugar metabolism - Methanococcus maripaludis X1
KEGG pathway mmd00520
Class: Metabolism > Glycan biosynthesis and metabolism

Modules complete in this genome
UDP-GlcNAc biosynthesis, prokaryotes, Fru-6P => UDP-GlcNAc (M00909)
GDP-Man biosynthesis, Fru-6P => GDP-Man (M01000)
